A KEGG organism pathway
Organism: Staphylococcus aureus subsp. aureus MSSA476 (MSSA) (Prokaryotes > Bacteria > Bacilli > Staphylococcus)
Projected from a reference pathway through KEGG orthologs, so not all of it need apply to this organism.

## Reaction sequence 1
(1) beta-D-Glucose 6-phosphate => D-Glucono-1,5-lactone 6-phosphate. beta-D-Glucose 6-phosphate + NADP+ <=> D-Glucono-1,5-lactone 6-phosphate + NADPH + H+ (R02736, EC 1.1.1.363, 1.1.1.49). Catalysed by glucose-6-phosphate 1-dehydrogenase: SAS1445. Alternatively: beta-D-Glucose 6-phosphate + NAD+ <=> D-Glucono-1,5-lactone 6-phosphate + NADH + H+ (R10907, EC 1.1.1.363). Catalysed by glucose-6-phosphate 1-dehydrogenase: SAS1445.
(2) D-Glucono-1,5-lactone 6-phosphate => 6-Phospho-D-gluconate. D-Glucono-1,5-lactone 6-phosphate + H2O <=> 6-Phospho-D-gluconate (R02035, EC 3.1.1.31). Catalysed by 6-phosphogluconolactonase: SAS1845.
(3) 6-Phospho-D-gluconate => D-Ribulose 5-phosphate. 6-Phospho-D-gluconate + NADP+ <=> D-Ribulose 5-phosphate + CO2 + NADPH + H+ (R01528, EC 1.1.1.44). Catalysed by 6-phosphogluconate dehydrogenase: SAS1450. Alternatively: 6-Phospho-D-gluconate + NAD+ <=> D-Ribulose 5-phosphate + CO2 + NADH + H+ (R10221, EC 1.1.1.343). Catalysed by 6-phosphogluconate dehydrogenase: SAS1450.
(4) D-Ribulose 5-phosphate <=> D-Xylulose 5-phosphate (R01529, EC 5.1.3.1). Catalysed by ribulose-phosphate 3-epimerase: SAS1156.
(5) From the product of step 3: D-Ribulose 5-phosphate <=> D-Ribose 5-phosphate. D-Ribose 5-phosphate <=> D-Ribulose 5-phosphate (R01056, EC 5.3.1.6). Catalysed by ribose 5-phosphate isomerase A: SAS2228.
(6) D-Ribose 5-phosphate + D-Xylulose 5-phosphate <=> Sedoheptulose 7-phosphate + D-Glyceraldehyde 3-phosphate. Sedoheptulose 7-phosphate + D-Glyceraldehyde 3-phosphate <=> D-Ribose 5-phosphate + D-Xylulose 5-phosphate (R01641, EC 2.2.1.1). Catalysed by transketolase: SAS1282.
(7) Sedoheptulose 7-phosphate + D-Glyceraldehyde 3-phosphate <=> D-Erythrose 4-phosphate + D-Fructose 6-phosphate (R08575, EC 2.2.1.2). Catalysed by transaldolase: SAS1704.
(8) D-Erythrose 4-phosphate + D-Xylulose 5-phosphate <=> D-Fructose 6-phosphate + D-Glyceraldehyde 3-phosphate. D-Fructose 6-phosphate + D-Glyceraldehyde 3-phosphate <=> D-Erythrose 4-phosphate + D-Xylulose 5-phosphate (R01067, EC 2.2.1.1). Catalysed by transketolase: SAS1282.
(9) D-Fructose 6-phosphate <=> alpha-D-Glucose 6-phosphate. alpha-D-Glucose 6-phosphate <=> D-Fructose 6-phosphate (R13199, EC 5.3.1.9). Catalysed by glucose-6-phosphate isomerase: SAS0832.
(10) alpha-D-Glucose 6-phosphate <=> beta-D-Glucose 6-phosphate (R02739, EC 5.3.1.9). Catalysed by glucose-6-phosphate isomerase: SAS0832.

## Reaction sequence 2
(1) D-Ribulose 5-phosphate + Formaldehyde <=> D-arabino-Hex-3-ulose 6-phosphate (R05338, EC 4.1.2.43). Catalysed by 3-hexulose-6-phosphate synthase: SAS0528.
(2) D-arabino-Hex-3-ulose 6-phosphate <=> D-Fructose 6-phosphate (R05339, EC 5.3.1.27). Catalysed by 6-phospho-3-hexuloisomerase: SAS0529.
(3) D-Fructose 6-phosphate => D-Fructose 1,6-bisphosphate. ATP + D-Fructose 6-phosphate <=> ADP + D-Fructose 1,6-bisphosphate (R00756, EC 2.7.1.11). Catalysed by 6-phosphofructokinase 1: SAS1626.
(4) D-Fructose 1,6-bisphosphate <=> D-Glyceraldehyde 3-phosphate. D-Fructose 1,6-bisphosphate <=> Glycerone phosphate + D-Glyceraldehyde 3-phosphate (R01068, EC 4.1.2.13). Catalysed by fructose-bisphosphate aldolase, class I: SAS2491; fructose-bisphosphate aldolase, class II: SAS2028.

## Further reactions
D-Ribose 5-phosphate <=> 5-Phospho-alpha-D-ribose 1-diphosphate. ATP + D-Ribose 5-phosphate <=> AMP + 5-Phospho-alpha-D-ribose 1-diphosphate (R01049, EC 2.7.6.1). Catalysed by ribose-phosphate pyrophosphokinase: SAS0457.
D-Fructose 1,6-bisphosphate => D-Fructose 6-phosphate. D-Fructose 1,6-bisphosphate + H2O <=> D-Fructose 6-phosphate + Orthophosphate (R00762, EC 3.1.3.11). Catalysed by fructose-1,6-bisphosphatase III: SAS2401.
alpha-D-Glucose 6-phosphate <=> beta-D-Fructose 6-phosphate (R02740, EC 5.3.1.9). Catalysed by glucose-6-phosphate isomerase: SAS0832.
D-Gluconic acid => 6-Phospho-D-gluconate. ATP + D-Gluconic acid <=> ADP + 6-Phospho-D-gluconate (R01737, EC 2.7.1.12). Catalysed by gluconokinase: SAS2391.
D-Ribose <=> D-Ribose 5-phosphate. ATP + D-Ribose <=> ADP + D-Ribose 5-phosphate (R01051, EC 2.7.1.15). Catalysed by ribokinase: SAS0245.
alpha-D-Ribose 1-phosphate <=> D-Ribose 5-phosphate (R01057, EC 5.4.2.2, 5.4.2.7). Catalysed by phosphoglucomutase: SAS2378; phosphopentomutase: SAS0113.
2-Deoxy-D-ribose 1-phosphate <=> 2-Deoxy-D-ribose 5-phosphate (R02749, EC 5.4.2.7). Catalysed by phosphopentomutase: SAS0113.
2-Deoxy-D-ribose 5-phosphate <=> D-Glyceraldehyde 3-phosphate. 2-Deoxy-D-ribose 5-phosphate <=> D-Glyceraldehyde 3-phosphate + Acetaldehyde (R01066, EC 4.1.2.4). Catalysed by deoxyribose-phosphate aldolase: SAS0112, SAS2040.
Deoxyribose <=> 2-Deoxy-D-ribose 5-phosphate. 2-Deoxy-D-ribose 5-phosphate + ADP <=> Deoxyribose + ATP (R02750, EC 2.7.1.15). Catalysed by ribokinase: SAS0245.

## Compounds on the reference map, across all species
Pyruvate; D-Glucose; D-Fructose 6-phosphate; D-Ribose 5-phosphate; D-Glyceraldehyde 3-phosphate; 5-Phospho-alpha-D-ribose 1-diphosphate; D-Ribose; 3-Phospho-D-glycerate; D-Glucono-1,5-lactone; D-Ribulose 5-phosphate; 2-Dehydro-3-deoxy-D-gluconate; beta-D-Glucose; D-Xylulose 5-phosphate; D-Gluconic acid; D-Glycerate; D-Erythrose 4-phosphate; 6-Phospho-D-gluconate; D-Fructose 1,6-bisphosphate; D-Glyceraldehyde; alpha-D-Ribose 1-phosphate; 2-Phospho-D-glycerate; alpha-D-Glucose 6-phosphate; 2-Deoxy-D-ribose 1-phosphate; 2-Deoxy-D-ribose 5-phosphate; D-Ribose 1,5-bisphosphate; beta-D-Glucose 6-phosphate; D-Ribulose 1,5-bisphosphate; 6-Phospho-2-dehydro-D-gluconate; D-Glucono-1,5-lactone 6-phosphate; Deoxyribose; Sedoheptulose; 2-Amino-2-deoxy-D-gluconate; 2-Dehydro-3-deoxy-6-phospho-D-gluconate; Sedoheptulose 7-phosphate; D-arabino-Hex-3-ulose 6-phosphate; 2-Keto-D-gluconic acid; D-Glucosaminate-6-phosphate

The pathway described above: Pentose phosphate pathway - Staphylococcus aureus subsp. aureus MSSA476 (MSSA)
KEGG pathway sas00030
Class: Metabolism > Carbohydrate metabolism

The pentose phosphate pathway is a process of glucose turnover that produces NADPH as reducing equivalents and pentoses as essential parts of nucleotides. There are two different phases in the pathway. One is irreversible oxidative phase in which glucose-6P is converted to ribulose-5P by oxidative decarboxylation, and NADPH is generated. The other is reversible non-oxidative phase in which phosphorylated sugars are interconverted to generate xylulose-5P, ribulose-5P, and ribose-5P. Phosphoribosyl pyrophosphate (PRPP) formed from ribose-5P is an activated compound used in the biosynthesis of histidine and purine/pyrimidine nucleotides. This pathway map also shows the Entner-Doudoroff pathway where 6-P-gluconate is dehydrated and then cleaved into pyruvate and glyceraldehyde-3P.

## Modules complete in this genome
Formaldehyde assimilation, ribulose monophosphate pathway (M00345)
Pentose phosphate pathway (Pentose phosphate cycle) (M00004)
PRPP biosynthesis, ribose-5P => PRPP (M00005)
Pentose phosphate pathway, oxidative phase, glucose-6P => ribulose-5P (M00006)
Pentose phosphate pathway, non-oxidative phase, fructose-6P => ribose-5P (M00007)
Pentose phosphate pathway, archaea, fructose-6P => ribose-5P (M00580)

## Related pathways
Glycolysis / Gluconeogenesis; Pentose and glucuronate interconversions; Galactose metabolism; Purine metabolism; Pyrimidine metabolism; Histidine metabolism; Glyoxylate and dicarboxylate metabolism; Vitamin B6 metabolism
